Fructose and mannose metabolism in Staphylococcus aureus M1244
Subsystem of AGORA2 Staphylococcus aureus M1244, a genome-scale metabolic model of Staphylococcus aureus M1244, version 2.01. It holds 6 reactions and 6 genes.

1. D-Fructose 1-Phosphate D-Glyceraldehyde-3-Phosphate-Lyase (FBA2), EC 4.1.2.13
   D-Fructose 1-phosphate <-> Dihydroxyacetone phosphate + D-Glyceraldehyde  (cytosol)
   Genes: WWE_RS06760

2. Hexokinase (D-Mannose:ATP) (HEX4), EC 2.7.1.1, 2.7.1.7
   ATP + D-Mannose -> ADP + H+ + D-Mannose 6-phosphate  (cytosol)

3. Mannose-6-Phosphate Isomerase (MAN6PI), EC 5.3.1.8
   D-Mannose 6-phosphate <-> D-Fructose 6-phosphate  (cytosol)
   Genes: WWE_RS09300 or WWE_RS06850

4. mannitol-1-phosphate 5-dehydrogenase (M1PD), EC 1.1.1.17
   D-Mannitol 1-phosphate + NAD+ <-> D-Fructose 6-phosphate + H+ + NADH  (cytosol)
   Genes: WWE_RS06905

5. Phosphomannomutase (PMANM), EC 5.4.2.8
   D-Mannose 1-phosphate <-> D-Mannose 6-phosphate  (cytosol)
   Genes: WWE_RS08560

6. Hexokinase (D-Fructose:ATP) (HEX7), EC 2.7.1.1, 2.7.1.4
   ATP + D-Fructose -> ADP + D-Fructose 6-phosphate + H+  (cytosol)
   Genes: WWE_RS06320

Genes: WWE_RS06760, WWE_RS06320, WWE_RS06905, WWE_RS09300, WWE_RS06850, WWE_RS08560